Fatty acid synthesis in an organism or community that the file does not name
Subsystem of SRR9220007.asm1 (Gibbons-Lab/2021_microbiome_course_data), a genome-scale metabolic model of an organism or community that the file does not name. It holds 4 reactions and 1 gene.
The model file names no subsystems; reactions are grouped by the subsystem or pathway that their identifiers have in BiGG, VMH, KEGG or MetaCyc, so a group may be only a fragment of its pathway.

reaction | equation | compartment | EC | gene rule | PMID
FASC141ACP: Fatty acid biosynthesis (n-C14:1) | Dodecanoyl-ACP (n-C12:0ACP) + 2 H+ + Malonyl-[acyl-carrier protein] + Nicotinamide adenine dinucleotide phosphate - reduced -> Acyl carrier protein + CO2 + H2O + Nicotinamide adenine dinucleotide phosphate + Cis-tetradec-7-enoyl-[acyl-carrier protein] (n-C14:1) | cytosol | - | - | -
KAS13: B-ketoacyl synthetase (octadecanoate) | Acetyl-CoA + 23 H+ + 8 Malonyl CoA + 16 Nicotinamide adenine dinucleotide phosphate - reduced -> 8 CO2 + 9 Coenzyme A + 7 H2O + 16 Nicotinamide adenine dinucleotide phosphate + Octadecanoate (n-C18:0) | cytosol | 2.3.1.41 | k141_5_324 | -
KAS17: B-ketoacyl synthetase (n-C18:1) | Acetyl-CoA + 22 H+ + 8 Malonyl CoA + 15 Nicotinamide adenine dinucleotide phosphate - reduced -> 8 CO2 + 9 Coenzyme A + 7 H2O + 15 Nicotinamide adenine dinucleotide phosphate + Octadecenoate (n-C18:1) | cytosol | - | k141_5_324 | -
KAS7: B-ketoacyl synthetase (n-C16:1) | Acetyl-CoA + 19 H+ + 7 Malonyl CoA + 13 Nicotinamide adenine dinucleotide phosphate - reduced -> 7 CO2 + 8 Coenzyme A + 6 H2O + Hexadecenoate (n-C16:1) + 13 Nicotinamide adenine dinucleotide phosphate | cytosol | - | k141_5_324 | -